Glycerolipid metabolism in [Enterobacter] lignolyticus SCF1
Subsystem of KBase model GCF_000164865.1, a genome-scale metabolic model of [Enterobacter] lignolyticus SCF1. It holds 4 reactions and 8 genes.
The model file names no subsystems; reactions are grouped by the subsystem or pathway that their identifiers have in BiGG, VMH, KEGG or MetaCyc, so a group may be only a fragment of its pathway.

1. glycerol:NAD+ 2-oxidoreductase, EC 1.1.1.6
   NAD + Glycerol <-> NADH + H+ + Glycerone  (cytosol)
   Genes: ENTCL_RS21570 and ENTCL_RS17245

2. ATP:glycerol 3-phosphotransferase, EC 2.7.1.30
   ATP + Glycerol <-> ADP + H+ + Glycerol-3-phosphate  (cytosol)
   Genes: ENTCL_RS00430

3. Glycerol:NAD+ oxidoreductase, EC 1.1.1.-, 1.1.1.1, 1.1.1.21
   NAD + Glycerol <-> NADH + H+ + D-Glyceraldehyde  (cytosol)
   Genes: ENTCL_RS06185 and ENTCL_RS10345 and ENTCL_RS19380

4. D-Glyceraldehyde:NAD+ oxidoreductase, EC 1.2.1.3
   H2O + NAD + D-Glyceraldehyde -> NADH + 2 H+ + Glycerate  (cytosol)
   Genes: ENTCL_RS13810 and ENTCL_RS03785